output (mishakula-group/BioEMMA_article): L-ornithine degradation II (Stickland reaction)
Organism: an organism or community that the file does not name
7 reactions and 7 genes.

1. L-Arginine iminohydrolase (rxn00395_c0), EC 3.5.3.6
   H2O + L-Arginine => NH3 + Citrulline  (cytosol)

2. glutamine racemase (rxn00417_c0), EC 5.1.1.10, 5.1.1.1
   L-Glutamine <=> D-Glutamine  (cytosol)
   Genes: BJKHBEAE_00370 or BJKHBEAE_00891 or BJKHBEAE_01461 or BJKHBEAE_01738 or BJKHBEAE_03502

3. serine racemase (rxn00425_c0), EC 5.1.1.10, 5.1.1.1
   L-Serine <=> D-Serine  (cytosol)
   Genes: BJKHBEAE_00370 or BJKHBEAE_00891 or BJKHBEAE_01461 or BJKHBEAE_01738 or BJKHBEAE_03502

4. ornithine racemase (rxn00472_c0), EC 5.1.1.10, 5.1.1.1
   Ornithine <=> D-Ornithine  (cytosol)
   Genes: BJKHBEAE_00370 or BJKHBEAE_00891 or BJKHBEAE_01461 or BJKHBEAE_01738 or BJKHBEAE_03502

5. 2-Amino-3-mercaptopropionic acid racemase (rxn00652_c0), EC 5.1.1.10, 5.1.1.1
   L-Cysteine <=> D-Cysteine  (cytosol)
   Genes: BJKHBEAE_00370 or BJKHBEAE_00891 or BJKHBEAE_01461 or BJKHBEAE_01738 or BJKHBEAE_03502

6. Carbamoyl-phosphate:L-ornithine carbamoyltransferase (rxn01019_c0), EC 2.1.3.3
   Carbamoylphosphate + Ornithine => Phosphate + H+ + Citrulline  (cytosol)
   Genes: BJKHBEAE_02785 or BJKHBEAE_04276

7. amino-acid racemase (rxn05955_c0), EC 5.1.1.10, 5.1.1.1
   L-Amino acid <=> D-Amino acid  (cytosol)
   Genes: BJKHBEAE_00370 or BJKHBEAE_00891 or BJKHBEAE_01461 or BJKHBEAE_01738 or BJKHBEAE_03502

Genes: BJKHBEAE_00370, BJKHBEAE_00891, BJKHBEAE_01461, BJKHBEAE_01738, BJKHBEAE_03502, BJKHBEAE_02785, BJKHBEAE_04276